Fluorobenzoate degradation in Escherichia coli BCE019 MS 13
Subsystem of AGORA2 Escherichia coli BCE019 MS 13, a genome-scale metabolic model of Escherichia coli BCE019 MS 13, version 2.01. It holds 3 reactions and 1 gene.

reaction | equation | compartment | EC | gene rule | PMID
3FCHDCOR: 3-fluorocyclohexadiene-cis,cis-1,2-diol-1-carboxylate:NAD+oxidoreductase (decarboxylating) | 3-Fluorocyclohexadiene-cis,cis-1,2-diol-1-carboxylate + NAD+ => 3-Fluorocatechol + CO2 + NADH | cytosol | - | WP_000347642.1 | -
4FCHDCOR: 4-fluorocyclohexadiene-cis,cis-1,2-diol-1-carboxylate:NAD+oxidoreductase (decarboxylating) | 4-Fluorocyclohexadiene-cis,cis-1,2-diol-1-carboxylate + NAD+ <=> 4-Fluorocatechol + CO2 + NADH | cytosol | - | WP_000347642.1 | -
5FCHDCOR: 5-Fluorocyclohexadiene-cis,cis-1,2-diol-1-carboxylate:NAD+oxidoreductase (decarboxylating) | 5-Fluorocyclohexadiene-cis,cis-1,2-diol-1-carboxylate + NAD+ <=> 4-Fluorocatechol + CO2 + NADH | cytosol | - | WP_000347642.1 | -